Extracellular exchange in an organism or community that the file does not name
Subsystem of iJL197 (jclachance/iJL208), a genome-scale metabolic model of an organism or community that the file does not name. It holds 83 reactions.

Boundary reactions, extracellular space, both ways: 1-pyrroline-5-carboxylate; L-alanylglycine; Acetate; Acetaldehyde; Adenine; L-alanyl-L-aspartate; ala-L-gln-L; ala-L-glu-L; Alanylhistidine; N-L-Alanyl-L-leucine; N-L-alanyl-L-threonine; L-Arginine; L-Ascorbate; L-Asparagine; Calcium; Cys-Gly; Chitin monomer C8H13NO5; Choline; Chloride; CO2; Coenzyme A; Co2+; N-acylsphingosine/Ceramide; Cu2+; Fe3+; Folate; D-Fructose; D-Glucose; L-Glutamate; glycyl-L-asparagine; N-glycyl-L-aspartic acid; L-Glycylglutamine; glycyl-L-glutamic acid; N-Glycyl-L-methionine; L-Proline, 1-glycyl-; Glycerol 3-phosphate; Guanosine; Guanine; H2O; H+; L-Histidine; L-Isoleucine; Myo-Inositol; potassium; L-Lactate; L-Leucine; Lipoate; L-Lysine; L-Malate; D-mannose; met-L-ala-L; L-Methionine; magnesium; Mn2+; Molybdate; Sodium; Nicotinamide; Ammonium; Nickel; Oxygen; Octadecanoate (n-C18:0); Ornithine; L-Phenylalanine; Phosphate; Phosphonate; L-Proline; Putrescine; D-Ribose; Riboflavin; L-Serine; Spermidine; Sucrose; Thiamin; Thymidine; Trehalose; L-Tryptophan; L-Tyrosine; Uracil; L-Valine; Xanthine; Zinc; D-galactose.

Boundary reactions, cytosol, both ways: Reduced thioredoxin.